Cardiolipin Biosynthesis CL(20:3(11Z,14Z,17Z)/18:0/16:0/14:0) (SMP0238360)

Organism: Homo sapiens
Category: Metabolite Pathway / Metabolic

Reactions among these elements
1. Dihydroxyacetone phosphate + NADH => Glycerol 3-phosphate + NAD; enzyme: Glycerol-3-phosphate dehydrogenase [NAD(+)], cytoplasmic (GPD1)

Proteins
Glycerol-3-phosphate dehydrogenase [NAD(+)], cytoplasmic (GPD1, P21695); 1-Acyl-sn-glycerol-3-phosphate acyltransferase epsilon (AGPAT5, Q9NUQ2); Phosphatidate cytidylyltransferase 2 (CDS2, O95674); CDP-diacylglycerol--glycerol-3-phosphate 3-phosphatidyltransferase, mitochondrial (PGS1, Q32NB8); Phosphatidylglycerophosphatase and protein-tyrosine phosphatase 1 (PTPMT1, Q8WUK0); Cardiolipin synthase (CRLS1, Q9UJA2); Glycerol-3-phosphate acyltransferase

Genes in the diagram
GPAM

Metabolites
CDP-DG(16:0/14:0); Coenzyme A; Cytidine monophosphate; Cytidine triphosphate; Dihydroxyacetone phosphate; Eicosatrienoyl-CoA; Glycerol 3-phosphate; Hydrogen Ion; NAD; NADH; PG(16:0/16:0); Phosphate; Pyrophosphate; Stearoyl-CoA; Water

Description
Cardiolipin (CL) is an important component of the inner mitochondrial membrane where it constitutes about 20% of the total lipid composition. It is essential for the optimal function of numerous enzymes that are involved in mitochondrial energy metabolism (Wikipedia). Cardiolipin biosynthesis occurs mainly in the mitochondria, but there also exists an alternative synthesis route for CDP-diacylglycerol that takes place in the endoplasmic reticulum. This second route may supplement this pathway. All membrane-localized enzymes are coloured dark green in the image. First, dihydroxyacetone phosphate (or glycerone phosphate) from glycolysis is used by the cytosolic enzyme glycerol-3-phosphate dehydrogenase [NAD(+)] to synthesize sn-glycerol 3-phosphate. Second, the mitochondrial outer membrane enzyme glycerol-3-phosphate acyltransferase esterifies an acyl-group to the sn-1 position of sn-glycerol 3-phosphate to form 1-acyl-sn-glycerol 3-phosphate (lysophosphatidic acid or LPA). Third, the enzyme 1-acyl-sn-glycerol-3-phosphate acyltransferase converts LPA into phosphatidic acid (PA or 1,2-diacyl-sn-glycerol 3-phosphate) by esterifying an acyl-group to the sn-2 position of the glycerol backbone. PA is then transferred to the inner mitochondrial membrane to continue cardiolipin synthesis. Fourth, magnesium-dependent phosphatidate cytidylyltransferase catalyzes the conversion of PA into CDP-diacylglycerol. Fifth, CDP-diacylglycerol--glycerol-3-phosphate 3-phosphatidyltransferase synthesizes phosphatidylglycerophosphate (PGP). Sixth, phosphatidylglycerophosphatase and protein-tyrosine phosphatase dephosphorylates PGP to form phosphatidylglycerol (PG). Last, cardiolipin synthase catalyzes the synthesis of cardiolipin by transferring a phosphatidyl group from a second CDP-diacylglycerol to PG. It requires a divalent metal cation cofactor.

References
PMID 16678169, PMID 21173190, PMID 22409430, PMID 16460752, PMID 24549054, PMID 7772607, PMID 14702039, PMID 17974005